Cysteine Metabolism in an organism or community that the file does not name
Subsystem of iOpol (iAMB-RWTH-Aachen/Opol-GSMM), a genome-scale metabolic model of an organism or community that the file does not name. It holds 10 reactions and 16 genes.
The model file names no subsystems; reactions are grouped by the subsystem or pathway that their identifiers have in BiGG, VMH, KEGG or MetaCyc, so a group may be only a fragment of its pathway.

- ADP + H+ + Sulfate <-> Phosphate + Adenosine 5'-phosphosulfate in the cytosol. sulfate adenylyltransferase (ADP) (EC 2.7.7.5), encoded by OGAPODRAFT_12974.
- ATP + Adenosine 5'-phosphosulfate -> ADP + H+ + 3'-Phosphoadenylyl sulfate in the cytosol. adenylyl-sulfate kinase (EC 2.7.1.25), encoded by OGAPODRAFT_25166.
- Reduced thioredoxin + 3'-Phosphoadenylyl sulfate -> 2 H+ + Adenosine 3',5'-bisphosphate + Oxidized thioredoxin + Sulfite in the cytosol. phosphoadenylyl-sulfate reductase (thioredoxin) (EC 1.8.4.8), encoded by OGAPODRAFT_15714.
- H2O + Adenosine 3',5'-bisphosphate -> AMP + Phosphate in the cytosol. 3',5'-bisphosphate nucleotidase (EC 3.1.3.7), encoded by OGAPODRAFT_92522.
- 3 H2O + 3 NADP + Hydrogen sulfide <-> 5 H+ + 3 NADPH + Sulfite in the cytosol. sulfite reductase (NADPH2) (EC 1.8.1.2), encoded by OGAPODRAFT_99248 or OGAPODRAFT_86546.
- 2-Oxoglutarate + 3-Sulfino-L-alanine -> L-Glutamate + 3-Sulfinylpyruvate in the cytosol. 3-sulfino-alanine transaminase (irreversible) (EC 2.6.1.1), encoded by OGAPODRAFT_15884 or OGAPODRAFT_96725.
- H2O + 3-Sulfinylpyruvate -> H+ + Pyruvate + Sulfite in the cytosol. 3-sulfinopyruvate hydrolase (spotaneous reaction) (EC 3.13.1), no gene assigned.
- H2O + Cys-Gly -> Glycine + L-Cysteine in the cytosol. alanyl aminopeptidase (cys-gly) (EC 3.4.11.1), encoded by OGAPODRAFT_17048 or OGAPODRAFT_88355 or OGAPODRAFT_74482 or OGAPODRAFT_16731 or OGAPODRAFT_17070 or OGAPODRAFT_15256 or OGAPODRAFT_17443.
- Acetyl-CoA + L-Serine -> CoA + O-Acetyl-L-serine in the cytosol. serine O-acetyltransferase (EC 2.3.1.30), encoded by OGAPODRAFT_23954.
- Hydrogen sulfide + O-Acetyl-L-serine -> H+ + Acetate + L-Cysteine in the cytosol. cysteine synthase (EC 2.5.1.47), encoded by OGAPODRAFT_23954.